A KEGG organism pathway
Organism: Volvox carteri f. nagariensis (Eukaryotes > Plants > Green algae > Chlorophyceae) (part 2 of 9)
The steps and any description are KEGG's general ones. This genome's genes are matched to them by orthology.

## Reaction sequence 7
(12) all-trans-Neurosporene <=> Lycopene. all-trans-Neurosporene + Reduced acceptor + Oxygen <=> Lycopene + Acceptor + 2 H2O (R04800, EC 1.3.5.6, 1.3.99.30). Catalysed by zeta-carotene desaturase: VOLCADRAFT_95071; phytoene desaturase (3,4-didehydrolycopene-forming): VOLCADRAFT_96696.

## Reaction sequence 8
(1) L-Glutamate <=> L-Glutamyl-tRNA(Glu). tRNA(Glu) + L-Glutamate + ATP <=> L-Glutamyl-tRNA(Glu) + Diphosphate + AMP (R05578, EC 6.1.1.17). Catalysed by glutamyl-tRNA synthetase: VOLCADRAFT_106276, VOLCADRAFT_77768.
(2) L-Glutamyl-tRNA(Glu) <=> (S)-4-Amino-5-oxopentanoate. L-Glutamyl-tRNA(Glu) + NADPH + H+ <=> (S)-4-Amino-5-oxopentanoate + tRNA(Glu) + NADP+ (R04109, EC 1.2.1.70). Catalysed by glutamyl-tRNA reductase: VOLCADRAFT_81610.
(3) (S)-4-Amino-5-oxopentanoate <=> 5-Aminolevulinate. 5-Aminolevulinate <=> (S)-4-Amino-5-oxopentanoate (R02272, EC 5.4.3.8). Catalysed by glutamate-1-semialdehyde 2,1-aminomutase: VOLCADRAFT_74470.
(4) 5-Aminolevulinate <=> Porphobilinogen. 2 5-Aminolevulinate <=> Porphobilinogen + 2 H2O (R00036, EC 4.2.1.24). Catalysed by porphobilinogen synthase: VOLCADRAFT_72683.
(5) Porphobilinogen <=> Hydroxymethylbilane. 4 Porphobilinogen + H2O <=> Hydroxymethylbilane + 4 Ammonia (R00084, EC 2.5.1.61). Catalysed by hydroxymethylbilane synthase: VOLCADRAFT_119454, VOLCADRAFT_85406.
(6) Hydroxymethylbilane <=> Uroporphyrinogen III. Hydroxymethylbilane <=> Uroporphyrinogen III + H2O (R03165, EC 4.2.1.75). Catalysed by uroporphyrinogen-III synthase: VOLCADRAFT_69473.
(7) Uroporphyrinogen III <=> Coproporphyrinogen III. Uroporphyrinogen III <=> Coproporphyrinogen III + 4 CO2 (R03197, EC 4.1.1.37). Catalysed by uroporphyrinogen decarboxylase: urod1 (VOLCADRAFT_74033), urod2 (VOLCADRAFT_83541).
(8) Coproporphyrinogen III <=> Protoporphyrinogen IX. Coproporphyrinogen III + Oxygen <=> Protoporphyrinogen IX + 2 CO2 + 2 H2O (R03220, EC 1.3.3.3). Catalysed by coproporphyrinogen III oxidase: cpx1 (VOLCADRAFT_103455), VOLCADRAFT_55865.
(9) Protoporphyrinogen IX <=> Protoporphyrin. Protoporphyrinogen IX + 3 Oxygen <=> Protoporphyrin + 3 Hydrogen peroxide (R03222, EC 1.3.3.4). Catalysed by protoporphyrinogen/coproporphyrinogen III oxidase: VOLCADRAFT_83109.
(10) Protoporphyrin <=> Heme. Protoporphyrin + Fe2+ <=> Heme + 2 H+ (R00310, EC 4.98.1.1). Catalysed by protoporphyrin/coproporphyrin ferrochelatase: VOLCADRAFT_109142.

## Reaction sequence 9
(1) Oxaloacetate <=> Phosphoenolpyruvate. ATP + Oxaloacetate <=> ADP + Phosphoenolpyruvate + CO2 (R00341, EC 4.1.1.49). Catalysed by phosphoenolpyruvate carboxykinase (ATP): pck4 (VOLCADRAFT_106350), pck1 (VOLCADRAFT_61316), pck2 (VOLCADRAFT_71551), pck3 (VOLCADRAFT_81482).
(2) Phosphoenolpyruvate <=> 2-Phospho-D-glycerate. Reaction R00658 (VOLCADRAFT_79991), as in step 9 of reaction sequence 6.
(3) 2-Phospho-D-glycerate <=> 3-Phospho-D-glycerate. Reaction R01518 (pgm5, pgm1, VOLCADRAFT_71079), as in step 8 of reaction sequence 6.
(4) 3-Phospho-D-glycerate <=> 3-Phospho-D-glyceroyl phosphate. Reaction R01512 (pgk1, VOLCADRAFT_82167), as in step 7 of reaction sequence 6.
(5) 3-Phospho-D-glyceroyl phosphate <=> D-Glyceraldehyde 3-phosphate. Reaction R01061 (upf6), as in step 6 of reaction sequence 6. Alternatively: Reaction R01063 (VOLCADRAFT_76662), as in step 6 of reaction sequence 6.
(6) D-Glyceraldehyde 3-phosphate <=> Glycerone phosphate. Reaction R01015 (VOLCADRAFT_109969), as in step 5 of reaction sequence 6.
(7) Glycerone phosphate + D-Glyceraldehyde 3-phosphate <=> D-Fructose 1,6-bisphosphate. Reaction R01068 (VOLCADRAFT_69480, VOLCADRAFT_79447, VOLCADRAFT_82483, VOLCADRAFT_83313), as in step 4 of reaction sequence 6.
(8) D-Fructose 1,6-bisphosphate <=> D-Fructose 6-phosphate. D-Fructose 1,6-bisphosphate + H2O <=> D-Fructose 6-phosphate + Orthophosphate (R00762, EC 3.1.3.11). Catalysed by fructose-1,6-bisphosphatase I: fbp1 (VOLCADRAFT_103791).

## Reaction sequence 10
(1) L-Aspartate <=> 4-Phospho-L-aspartate. ATP + L-Aspartate <=> ADP + 4-Phospho-L-aspartate (R00480, EC 2.7.2.4). Catalysed by aspartate kinase: VOLCADRAFT_87637; bifunctional aspartokinase / homoserine dehydrogenase 1: ahd1 (VOLCADRAFT_73076).
(2) 4-Phospho-L-aspartate <=> L-Aspartate 4-semialdehyde. L-Aspartate 4-semialdehyde + Orthophosphate + NADP+ <=> 4-Phospho-L-aspartate + NADPH + H+ (R02291, EC 1.2.1.11). Catalysed by aspartate-semialdehyde dehydrogenase: VOLCADRAFT_121504.
(3) L-Aspartate 4-semialdehyde <=> (2S,4S)-4-Hydroxy-2,3,4,5-tetrahydrodipicolinate. L-Aspartate 4-semialdehyde + Pyruvate <=> (2S,4S)-4-Hydroxy-2,3,4,5-tetrahydrodipicolinate + H2O (R10147, EC 4.3.3.7). Catalysed by 4-hydroxy-tetrahydrodipicolinate synthase: VOLCADRAFT_56764.
(4) (2S,4S)-4-Hydroxy-2,3,4,5-tetrahydrodipicolinate <=> 2,3,4,5-Tetrahydrodipicolinate. 2,3,4,5-Tetrahydrodipicolinate + NAD+ + H2O <=> (2S,4S)-4-Hydroxy-2,3,4,5-tetrahydrodipicolinate + NADH + H+ (R04198, EC 1.17.1.8). Catalysed by 4-hydroxy-tetrahydrodipicolinate reductase: VOLCADRAFT_106419, VOLCADRAFT_109527. Alternatively: 2,3,4,5-Tetrahydrodipicolinate + NADP+ + H2O <=> (2S,4S)-4-Hydroxy-2,3,4,5-tetrahydrodipicolinate + NADPH + H+ (R04199, EC 1.17.1.8). Catalysed by 4-hydroxy-tetrahydrodipicolinate reductase: VOLCADRAFT_106419, VOLCADRAFT_109527.
(5) 2,3,4,5-Tetrahydrodipicolinate <=> LL-2,6-Diaminoheptanedioate. LL-2,6-Diaminoheptanedioate + 2-Oxoglutarate <=> 2,3,4,5-Tetrahydrodipicolinate + L-Glutamate + H2O (R07613, EC 2.6.1.83). Catalysed by LL-diaminopimelate aminotransferase: VOLCADRAFT_81843.
(6) LL-2,6-Diaminoheptanedioate <=> meso-2,6-Diaminoheptanedioate (R02735, EC 5.1.1.7). Catalysed by diaminopimelate epimerase: VOLCADRAFT_108222.
(7) meso-2,6-Diaminoheptanedioate <=> L-Lysine. meso-2,6-Diaminoheptanedioate <=> L-Lysine + CO2 (R00451, EC 4.1.1.20). Catalysed by diaminopimelate decarboxylase: dpd1 (VOLCADRAFT_84373).

## Reaction sequence 11
(1) ADP <=> dADP. dADP + Thioredoxin disulfide + H2O <=> Thioredoxin + ADP (R02017, EC 1.17.4.1). Catalysed by ribonucleoside-diphosphate reductase subunit M1: VOLCADRAFT_82353; ribonucleoside-diphosphate reductase subunit M2: VOLCADRAFT_101784, VOLCADRAFT_109884.
(2) dADP <=> dATP. ATP + dADP <=> ADP + dATP (R01137, EC 2.7.4.6). Catalysed by nucleoside-diphosphate kinase: VOLCADRAFT_106657, VOLCADRAFT_79018, fap103A (VOLCADRAFT_81768).
(3) New starting compound: GDP <=> dGDP. dGDP + Thioredoxin disulfide + H2O <=> GDP + Thioredoxin (R02019, EC 1.17.4.1). Catalysed by ribonucleoside-diphosphate reductase subunit M1: VOLCADRAFT_82353; ribonucleoside-diphosphate reductase subunit M2: VOLCADRAFT_101784, VOLCADRAFT_109884.
(4) dGDP <=> dGTP. ATP + dGDP <=> ADP + dGTP (R01857, EC 2.7.4.6). Catalysed by nucleoside-diphosphate kinase: VOLCADRAFT_106657, VOLCADRAFT_79018, fap103A.
(5) New starting compound: CDP <=> dCDP. dCDP + Thioredoxin disulfide + H2O <=> Thioredoxin + CDP (R02024, EC 1.17.4.1). Catalysed by ribonucleoside-diphosphate reductase subunit M1: VOLCADRAFT_82353; ribonucleoside-diphosphate reductase subunit M2: VOLCADRAFT_101784, VOLCADRAFT_109884.
(6) dCDP <=> dCTP. ATP + dCDP <=> ADP + dCTP (R02326, EC 2.7.4.6). Catalysed by nucleoside-diphosphate kinase: VOLCADRAFT_106657, VOLCADRAFT_79018, fap103A.
(7) New starting compound: UDP <=> dUDP. dUDP + Thioredoxin disulfide + H2O <=> Thioredoxin + UDP (R02018, EC 1.17.4.1). Catalysed by ribonucleoside-diphosphate reductase subunit M1: VOLCADRAFT_82353; ribonucleoside-diphosphate reductase subunit M2: VOLCADRAFT_101784, VOLCADRAFT_109884.
(8) dUDP <=> dUTP. ATP + dUDP <=> ADP + dUTP (R02331, EC 2.7.4.6). Catalysed by nucleoside-diphosphate kinase: VOLCADRAFT_106657, VOLCADRAFT_79018, fap103A.

## Reaction sequence 12
(1) Oxaloacetate + Acetyl-CoA <=> Citrate. Citrate + CoA <=> Acetyl-CoA + H2O + Oxaloacetate (R00351, EC 2.3.3.1). Catalysed by citrate synthase: VOLCADRAFT_79930, VOLCADRAFT_79933, VOLCADRAFT_82870.
(2) Citrate <=> Isocitrate. Citrate <=> cis-Aconitate + H2O (R01325, EC 4.2.1.3). Catalysed by aconitate hydratase: ach1 (VOLCADRAFT_76010). Then: Isocitrate <=> cis-Aconitate + H2O (R01900, EC 4.2.1.3). Catalysed by aconitate hydratase: ach1. Alternatively: Citrate <=> Isocitrate (R01324, EC 4.2.1.3). Catalysed by aconitate hydratase: ach1.
(3) Isocitrate <=> 2-Oxoglutarate. Isocitrate + NADP+ <=> Oxalosuccinate + NADPH + H+ (R01899, EC 1.1.1.42). Catalysed by isocitrate dehydrogenase: idh3 (VOLCADRAFT_77629). Then: Oxalosuccinate <=> 2-Oxoglutarate + CO2 (R00268, EC 1.1.1.42). Catalysed by isocitrate dehydrogenase: idh3. Alternatively: Isocitrate + NADP+ <=> 2-Oxoglutarate + CO2 + NADPH + H+ (R00267, EC 1.1.1.42). Catalysed by isocitrate dehydrogenase: idh3. Alternatively: Isocitrate + NAD+ <=> 2-Oxoglutarate + CO2 + NADH + H+ (R00709, EC 1.1.1.41). Catalysed by isocitrate dehydrogenase (NAD+): idh2 (VOLCADRAFT_104752), idh1 (VOLCADRAFT_119675).

## Reaction sequence 13
(1) D-Fructose 6-phosphate <=> D-Mannose 6-phosphate. D-Mannose 6-phosphate <=> D-Fructose 6-phosphate (R00772, EC 5.3.1.8). Catalysed by mannose-6-phosphate isomerase: VOLCADRAFT_65163.
(2) D-Mannose 6-phosphate <=> D-Mannose 1-phosphate (R01818, EC 5.4.2.8). Catalysed by phosphomannomutase: VOLCADRAFT_109528.
(3) D-Mannose 1-phosphate <=> GDP-mannose. GTP + D-Mannose 1-phosphate <=> Diphosphate + GDP-mannose (R00885, EC 2.7.7.13). Catalysed by mannose-1-phosphate guanylyltransferase: VOLCADRAFT_81984.
(4) GDP-mannose <=> GDP-L-galactose (R00889, EC 5.1.3.18). Catalysed by GDP-D-mannose 3', 5'-epimerase: VOLCADRAFT_77112.
(5) GDP-L-galactose <=> beta-L-Galactose 1-phosphate. GDP-L-galactose + D-Mannose 1-phosphate <=> beta-L-Galactose 1-phosphate + GDP-mannose (R07678, EC 2.7.7.69). Catalysed by GDP-L-galactose phosphorylase: VOLCADRAFT_58668.
(6) beta-L-Galactose 1-phosphate <=> L-Galactose. beta-L-Galactose 1-phosphate + H2O <=> L-Galactose + Orthophosphate (R07674, EC 3.1.3.93). Catalysed by inositol-phosphate phosphatase / L-galactose 1-phosphate phosphatase: VOLCADRAFT_78931.
(7) L-Galactose <=> L-Galactono-1,4-lactone. L-Galactose + NAD+ <=> L-Galactono-1,4-lactone + NADH + H+ (R07675, EC 1.1.1.316). Catalysed by L-galactose dehydrogenase: VOLCADRAFT_93987.
(8) L-Galactono-1,4-lactone <=> Ascorbate. L-Galactono-1,4-lactone + 2 Ferricytochrome c <=> Ascorbate + 2 Ferrocytochrome c + 2 H+ (R00640, EC 1.3.2.3). Catalysed by L-galactono-1,4-lactone dehydrogenase: VOLCADRAFT_88191.

## Reaction sequence 14
(1) Phosphoenolpyruvate + D-Erythrose 4-phosphate <=> 2-Dehydro-3-deoxy-D-arabino-heptonate 7-phosphate. Phosphoenolpyruvate + D-Erythrose 4-phosphate + H2O <=> 2-Dehydro-3-deoxy-D-arabino-heptonate 7-phosphate + Orthophosphate (R01826, EC 2.5.1.54). Catalysed by 3-deoxy-7-phosphoheptulonate synthase: VOLCADRAFT_109577.
(2) 2-Dehydro-3-deoxy-D-arabino-heptonate 7-phosphate <=> 3-Dehydroquinate. 2-Dehydro-3-deoxy-D-arabino-heptonate 7-phosphate <=> 3-Dehydroquinate + Orthophosphate (R03083, EC 4.2.3.4). Catalysed by 3-dehydroquinate synthase: VOLCADRAFT_58704.
(3) 3-Dehydroquinate <=> 3-Dehydroshikimate. 3-Dehydroquinate <=> 3-Dehydroshikimate + H2O (R03084, EC 4.2.1.10). Catalysed by 3-dehydroquinate dehydratase / shikimate dehydrogenase: VOLCADRAFT_82062.
(4) 3-Dehydroshikimate <=> Shikimate. Shikimate + NADP+ <=> 3-Dehydroshikimate + NADPH + H+ (R02413, EC 1.1.1.25). Catalysed by 3-dehydroquinate dehydratase / shikimate dehydrogenase: VOLCADRAFT_82062.
(5) Shikimate <=> Shikimate 3-phosphate. ATP + Shikimate <=> ADP + Shikimate 3-phosphate (R02412, EC 2.7.1.71). Catalysed by shikimate kinase: VOLCADRAFT_86714.
(6) Shikimate 3-phosphate <=> 5-O-(1-Carboxyvinyl)-3-phosphoshikimate. Phosphoenolpyruvate + Shikimate 3-phosphate <=> Orthophosphate + 5-O-(1-Carboxyvinyl)-3-phosphoshikimate (R03460, EC 2.5.1.19). Catalysed by 3-phosphoshikimate 1-carboxyvinyltransferase: VOLCADRAFT_79287.
(7) 5-O-(1-Carboxyvinyl)-3-phosphoshikimate <=> Chorismate. 5-O-(1-Carboxyvinyl)-3-phosphoshikimate <=> Chorismate + Orthophosphate (R01714, EC 4.2.3.5). Catalysed by chorismate synthase: VOLCADRAFT_82892, VOLCADRAFT_82898.

## Reaction sequence 15
(1) L-Glutamate <=> N-Acetyl-L-glutamate. Acetyl-CoA + L-Glutamate <=> CoA + N-Acetyl-L-glutamate (R00259, EC 2.3.1.1). Catalysed by glutamate N-acetyltransferase / amino-acid N-acetyltransferase: VOLCADRAFT_64030; amino-acid N-acetyltransferase: VOLCADRAFT_57336.
(2) N-Acetyl-L-glutamate <=> N-Acetyl-L-glutamate 5-phosphate. ATP + N-Acetyl-L-glutamate <=> ADP + N-Acetyl-L-glutamate 5-phosphate (R02649, EC 2.7.2.8). Catalysed by acetylglutamate kinase: VOLCADRAFT_83707.
(3) N-Acetyl-L-glutamate 5-phosphate <=> N-Acetyl-L-glutamate 5-semialdehyde. N-Acetyl-L-glutamate 5-semialdehyde + Orthophosphate + NADP+ <=> N-Acetyl-L-glutamate 5-phosphate + NADPH + H+ (R03443, EC 1.2.1.38). Catalysed by N-acetyl-gamma-glutamyl-phosphate reductase: VOLCADRAFT_82287.
(4) N-Acetyl-L-glutamate 5-semialdehyde <=> N-Acetylornithine. N-Acetylornithine + 2-Oxoglutarate <=> N-Acetyl-L-glutamate 5-semialdehyde + L-Glutamate (R02283, EC 2.6.1.11). Catalysed by acetylornithine aminotransferase: VOLCADRAFT_127260.
(5) N-Acetylornithine <=> L-Ornithine. N-Acetylornithine + H2O <=> Acetate + L-Ornithine (R00669, EC 3.5.1.16). Catalysed by acetylornithine deacetylase: VOLCADRAFT_81178. Alternatively: N-Acetylornithine + L-Glutamate <=> L-Ornithine + N-Acetyl-L-glutamate (R02282, EC 2.3.1.35). Catalysed by glutamate N-acetyltransferase / amino-acid N-acetyltransferase: VOLCADRAFT_64030.

## Reaction sequence 16
(1) Uracil <=> 5,6-Dihydrouracil. 5,6-Dihydrouracil + NADP+ <=> Uracil + NADPH + H+ (R00978, EC 1.3.1.2). Catalysed by dihydropyrimidine dehydrogenase (NADP+): VOLCADRAFT_80405.
(2) 5,6-Dihydrouracil <=> 3-Ureidopropionate. 5,6-Dihydrouracil + H2O <=> 3-Ureidopropionate (R02269, EC 3.5.2.2). Catalysed by dihydropyrimidinase: VOLCADRAFT_60577.
(3) 3-Ureidopropionate <=> beta-Alanine. 3-Ureidopropionate + H2O <=> beta-Alanine + CO2 + Ammonia (R00905, EC 3.5.1.6). Catalysed by beta-ureidopropionase: VOLCADRAFT_66898.
(4) New starting compound: Thymine <=> (R)-5,6-Dihydrothymine. (R)-5,6-Dihydrothymine + NADP+ <=> Thymine + NADPH + H+ (R01415, EC 1.3.1.2). Catalysed by dihydropyrimidine dehydrogenase (NADP+): VOLCADRAFT_80405.
(5) (R)-5,6-Dihydrothymine <=> (R)-3-Ureidoisobutyrate. (R)-5,6-Dihydrothymine + H2O <=> (R)-3-Ureidoisobutyrate (R03055, EC 3.5.2.2). Catalysed by dihydropyrimidinase: VOLCADRAFT_60577.
(6) (R)-3-Ureidoisobutyrate <=> (R)-3-Amino-2-methylpropanoate. (R)-3-Ureidoisobutyrate + H2O <=> (R)-3-Amino-2-methylpropanoate + CO2 + Ammonia (R04666, EC 3.5.1.6). Catalysed by beta-ureidopropionase: VOLCADRAFT_66898.

## Reaction sequence 17
(1) L-Aspartate <=> 4-Phospho-L-aspartate. Reaction R00480 (VOLCADRAFT_87637, ahd1), as in step 1 of reaction sequence 10.
(2) 4-Phospho-L-aspartate <=> L-Aspartate 4-semialdehyde. Reaction R02291 (VOLCADRAFT_121504), as in step 2 of reaction sequence 10.
(3) L-Aspartate 4-semialdehyde <=> L-Homoserine. L-Homoserine + NAD+ <=> L-Aspartate 4-semialdehyde + NADH + H+ (R01773, EC 1.1.1.3). Catalysed by homoserine dehydrogenase: VOLCADRAFT_31472; bifunctional aspartokinase / homoserine dehydrogenase 1: ahd1. Alternatively: L-Homoserine + NADP+ <=> L-Aspartate 4-semialdehyde + NADPH + H+ (R01775, EC 1.1.1.3). Catalysed by homoserine dehydrogenase: VOLCADRAFT_31472; bifunctional aspartokinase / homoserine dehydrogenase 1: ahd1.
(4) L-Homoserine <=> O-Phospho-L-homoserine. ATP + L-Homoserine <=> ADP + O-Phospho-L-homoserine (R01771, EC 2.7.1.39). Catalysed by homoserine kinase: VOLCADRAFT_94379.
(5) O-Phospho-L-homoserine <=> L-Threonine. O-Phospho-L-homoserine + H2O <=> L-Threonine + Orthophosphate (R01466, EC 4.2.3.1). Catalysed by threonine synthase: VOLCADRAFT_103465.

## Reaction sequence 18
(1) UDP <=> dUDP. Reaction R02018 (VOLCADRAFT_82353, VOLCADRAFT_101784, VOLCADRAFT_109884), as in step 7 of reaction sequence 11.
(2) dUDP <=> dUTP. Reaction R02331 (VOLCADRAFT_106657, VOLCADRAFT_79018, fap103A), as in step 8 of reaction sequence 11.
(3) dUTP <=> dUMP. dUTP + H2O <=> dUMP + Diphosphate (R02100, EC 3.6.1.23). Catalysed by dUTP diphosphatase: VOLCADRAFT_109897.
(4) dUMP <=> dTMP. dUMP + 5,10-Methylenetetrahydrofolate <=> Dihydrofolate + dTMP (R02101, EC 2.1.1.45). Catalysed by dihydrofolate reductase / thymidylate synthase: VOLCADRAFT_66296.
(5) dTMP <=> dTDP. ATP + dTMP <=> ADP + dTDP (R02094, EC 2.7.4.9). Catalysed by dTMP kinase: VOLCADRAFT_107597.
(6) dTDP <=> dTTP. ATP + dTDP <=> ADP + dTTP (R02093, EC 2.7.4.6). Catalysed by nucleoside-diphosphate kinase: VOLCADRAFT_106657, VOLCADRAFT_79018, fap103A.

## Reaction sequence 19
(1) IMP <=> Xanthosine 5'-phosphate. IMP + NAD+ + H2O <=> Xanthosine 5'-phosphate + NADH + H+ (R01130, EC 1.1.1.205). Catalysed by IMP dehydrogenase: VOLCADRAFT_55531.
(2) Xanthosine 5'-phosphate <=> GMP. ATP + Xanthosine 5'-phosphate + Ammonia <=> AMP + Diphosphate + GMP (R01230, EC 6.3.5.2). Catalysed by GMP synthase (glutamine-hydrolysing): VOLCADRAFT_120281. Alternatively: ATP + Xanthosine 5'-phosphate + L-Glutamine + H2O <=> AMP + Diphosphate + GMP + L-Glutamate (R01231, EC 6.3.5.2). Catalysed by GMP synthase (glutamine-hydrolysing): VOLCADRAFT_120281.
(3) GMP <=> GDP. ATP + GMP <=> ADP + GDP (R00332, EC 2.7.4.8). Catalysed by guanylate kinase: VOLCADRAFT_45159, VOLCADRAFT_48884, VOLCADRAFT_57423.
(4) GDP <=> GTP. ATP + GDP <=> ADP + GTP (R00330, EC 2.7.4.6). Catalysed by nucleoside-diphosphate kinase: VOLCADRAFT_106657, VOLCADRAFT_79018, fap103A.

## Reaction sequence 20
(1) UMP <=> UDP. ATP + UMP <=> ADP + UDP (R00158, EC 2.7.4.14). Catalysed by UMP-CMP kinase: adk2 (VOLCADRAFT_79151).
(2) UDP <=> UTP. ATP + UDP <=> ADP + UTP (R00156, EC 2.7.4.6). Catalysed by nucleoside-diphosphate kinase: VOLCADRAFT_106657, VOLCADRAFT_79018, fap103A.
(3) UTP <=> CTP. ATP + UTP + Ammonia <=> ADP + Orthophosphate + CTP (R00571, EC 6.3.4.2). Catalysed by CTP synthase: VOLCADRAFT_84560. Alternatively: ATP + UTP + L-Glutamine + H2O <=> ADP + Orthophosphate + CTP + L-Glutamate (R00573, EC 6.3.4.2). Catalysed by CTP synthase: VOLCADRAFT_84560.
(4) CTP <=> CDP. ATP + CDP <=> ADP + CTP (R00570, EC 2.7.4.6). Catalysed by nucleoside-diphosphate kinase: VOLCADRAFT_106657, VOLCADRAFT_79018, fap103A.

## Reaction sequence 21
(1) L-Aspartate <=> Iminoaspartate. L-Aspartate + Oxygen <=> Iminoaspartate + Hydrogen peroxide (R00481, EC 1.4.3.16). Catalysed by L-aspartate oxidase: aso1 (VOLCADRAFT_75739).
(2) Iminoaspartate <=> Quinolinate. Quinolinate + 2 H2O + Orthophosphate <=> Iminoaspartate + Glycerone phosphate (R04292, EC 2.5.1.72). Catalysed by quinolinate synthase: VOLCADRAFT_106629.
(3) Quinolinate <=> Nicotinate D-ribonucleotide. Nicotinate D-ribonucleotide + Diphosphate + CO2 <=> Quinolinate + 5-Phospho-alpha-D-ribose 1-diphosphate (R03348, EC 2.4.2.19). Catalysed by nicotinate-nucleotide pyrophosphorylase (carboxylating): VOLCADRAFT_106344.
(4) Nicotinate D-ribonucleotide <=> Deamino-NAD+. ATP + Nicotinate D-ribonucleotide <=> Diphosphate + Deamino-NAD+ (R03005, EC 2.7.7.1, 2.7.7.18). Catalysed by nicotinamide mononucleotide adenylyltransferase: VOLCADRAFT_55034.
(5) Deamino-NAD+ <=> NAD+. ATP + Deamino-NAD+ + L-Glutamine + H2O <=> AMP + Diphosphate + NAD+ + L-Glutamate (R00257, EC 6.3.5.1). Catalysed by NAD+ synthase (glutamine-hydrolysing): VOLCADRAFT_90620.

## Reaction sequence 22
(1) Pimeloyl-[acyl-carrier protein] <=> 8-Amino-7-oxononanoate. Pimeloyl-[acyl-carrier protein] + L-Alanine <=> 8-Amino-7-oxononanoate + Acyl-carrier protein + CO2 (R10124, EC 2.3.1.47). Catalysed by 8-amino-7-oxononanoate synthase: VOLCADRAFT_78219.
(2) New starting compound: Pimeloyl-CoA <=> 8-Amino-7-oxononanoate. Pimeloyl-CoA + L-Alanine <=> 8-Amino-7-oxononanoate + CoA + CO2 (R03210, EC 2.3.1.47). Catalysed by 8-amino-7-oxononanoate synthase: VOLCADRAFT_78219.
(3) 8-Amino-7-oxononanoate <=> 7,8-Diaminononanoate. S-Adenosyl-L-methionine + 8-Amino-7-oxononanoate <=> S-Adenosyl-4-methylthio-2-oxobutanoate + 7,8-Diaminononanoate (R03231, EC 2.6.1.62). Catalysed by bifunctional dethiobiotin synthetase / spermidine---8-amino-7-oxononanoate transaminase: VOLCADRAFT_40597.
(4) 7,8-Diaminononanoate <=> Dethiobiotin. ATP + 7,8-Diaminononanoate + CO2 <=> ADP + Orthophosphate + Dethiobiotin (R03182, EC 6.3.3.3). Catalysed by bifunctional dethiobiotin synthetase / spermidine---8-amino-7-oxononanoate transaminase: VOLCADRAFT_40597.
(5) Dethiobiotin <=> Biotin. Dethiobiotin + Sulfur donor + 2 S-Adenosyl-L-methionine + 2 e- + 2 H+ <=> Biotin + 2 L-Methionine + 2 5'-Deoxyadenosine (R01078, EC 2.8.1.6). Catalysed by biotin synthase: VOLCADRAFT_102782.

## Reaction sequence 23
(1) D-Glucose 1-phosphate <=> UDP-glucose. UTP + D-Glucose 1-phosphate <=> Diphosphate + UDP-glucose (R00289, EC 2.7.7.64, 2.7.7.9). Catalysed by UTP--glucose-1-phosphate uridylyltransferase: VOLCADRAFT_105295; UDP-sugar pyrophosphorylase: VOLCADRAFT_120799; UTP---glucose-1-phosphate uridylyltransferase: VOLCADRAFT_59132.
(2) UDP-glucose <=> Amylose. UDP-glucose + Amylose <=> UDP + Amylose (R00292, EC 2.4.1.242). Catalysed by granule-bound starch synthase: VOLCADRAFT_72820.
(3) From the substrate of step 1: D-Glucose 1-phosphate <=> ADP-glucose. ATP + D-Glucose 1-phosphate <=> Diphosphate + ADP-glucose (R00948, EC 2.7.7.27). Catalysed by glucose-1-phosphate adenylyltransferase: VOLCADRAFT_30971, VOLCADRAFT_75183, VOLCADRAFT_76956, VOLCADRAFT_89889.
(4) ADP-glucose <=> Amylose. ADP-glucose + Amylose <=> ADP + Amylose (R02421, EC 2.4.1.21, 2.4.1.242). Catalysed by starch synthase: VOLCADRAFT_103172, VOLCADRAFT_106932, VOLCADRAFT_108446, VOLCADRAFT_58732, VOLCADRAFT_98674, VOLCADRAFT_99865; granule-bound starch synthase: VOLCADRAFT_72820.
(5) Amylose <=> Starch (R02110, EC 2.4.1.18). Catalysed by 1,4-alpha-glucan branching enzyme: glgb4 (VOLCADRAFT_62803), glgb6 (VOLCADRAFT_78904), glgb7 (VOLCADRAFT_83180).

## Reaction sequence 24
(1) Phosphoenolpyruvate <=> Oxaloacetate. Orthophosphate + Oxaloacetate <=> H2O + Phosphoenolpyruvate + CO2 (R00345, EC 4.1.1.31). Catalysed by phosphoenolpyruvate carboxylase: VOLCADRAFT_56464, VOLCADRAFT_59445.
(2) Oxaloacetate <=> (S)-Malate. (S)-Malate + NADP+ <=> Oxaloacetate + NADPH + H+ (R00343, EC 1.1.1.82). Catalysed by malate dehydrogenase (NADP+): VOLCADRAFT_76573.
(3) (S)-Malate <=> Pyruvate + CO2. (S)-Malate + NADP+ <=> Pyruvate + CO2 + NADPH + H+ (R00216, EC 1.1.1.40). Catalysed by malate dehydrogenase (oxaloacetate-decarboxylating)(NADP+): VOLCADRAFT_77886, VOLCADRAFT_78607.
(4) Pyruvate <=> Phosphoenolpyruvate. ATP + Pyruvate + Orthophosphate <=> AMP + Phosphoenolpyruvate + Diphosphate (R00206, EC 2.7.9.1). Catalysed by pyruvate, orthophosphate dikinase: VOLCADRAFT_66258, VOLCADRAFT_74670.

## Reaction sequence 25
(1) Glycine + Lipoylprotein <=> [Protein]-S8-aminomethyldihydrolipoyllysine + CO2 (R03425, EC 1.4.4.2). Catalysed by glycine cleavage system P protein (glycine dehydrogenase): VOLCADRAFT_107448.
(2) [Protein]-S8-aminomethyldihydrolipoyllysine + Tetrahydrofolate <=> Dihydrolipoylprotein + 5,10-Methylenetetrahydrofolate + Ammonia (R04125, EC 2.1.2.10). Catalysed by glycine cleavage system T protein (aminomethyltransferase): VOLCADRAFT_107582.
(3) Dihydrolipoylprotein <=> Lipoylprotein. Dihydrolipoylprotein + NAD+ <=> Lipoylprotein + NADH + H+ (R03815, EC 1.8.1.4). Catalysed by dihydrolipoyl dehydrogenase: dld2 (VOLCADRAFT_83716), dld1 (VOLCADRAFT_95813).
(4) From the substrate of step 2: Glycine + Tetrahydrofolate <=> Ammonia + 5,10-Methylenetetrahydrofolate. Glycine + Tetrahydrofolate + NAD+ <=> 5,10-Methylenetetrahydrofolate + Ammonia + CO2 + NADH + H+ (R01221, EC 1.4.1.27). Catalysed by glycine cleavage system P protein (glycine dehydrogenase): VOLCADRAFT_107448; dihydrolipoyl dehydrogenase: dld2, dld1; glycine cleavage system T protein (aminomethyltransferase): VOLCADRAFT_107582; glycine cleavage system H protein: VOLCADRAFT_77739.

## Reaction sequence 26 (genes listed for only part of it)
(1) Acetyl-CoA <=> Malonyl-CoA. ATP + Acetyl-CoA + HCO3- <=> ADP + Orthophosphate + Malonyl-CoA (R00742, EC 6.4.1.2). Catalysed by acetyl-CoA carboxylase, biotin carboxylase subunit: VOLCADRAFT_77540; acetyl-CoA carboxylase carboxyl transferase subunit alpha: VOLCADRAFT_120546; acetyl-CoA carboxylase carboxyl transferase subunit beta: VOLCADRAFT_82311; acetyl-CoA carboxylase biotin carboxyl carrier protein: VOLCADRAFT_81953; acetyl-CoA carboxylase / biotin carboxylase 1: VOLCADRAFT_106840.
(2) Malonyl-CoA <=> Malonyl-[acyl-carrier protein]. Malonyl-CoA + Acyl-carrier protein <=> CoA + Malonyl-[acyl-carrier protein] (R01626, EC 2.3.1.39). Catalysed by [acyl-carrier-protein] S-malonyltransferase: VOLCADRAFT_104457.
(3) From the substrate of step 1: Acetyl-CoA <=> Acetyl-[acyl-carrier protein]. Reaction R01624. No gene is listed for this step.
(4) Acetyl-[acyl-carrier protein] + Malonyl-[acyl-carrier protein] <=> Acetoacetyl-[acp]. Reaction R04355 (VOLCADRAFT_101657, VOLCADRAFT_104947, VOLCADRAFT_83790), as in step 1 of reaction sequence 1.
* Alternative to steps 3-4: Acetyl-CoA + Malonyl-[acyl-carrier protein] <=> Acetoacetyl-[acp]. Acetyl-CoA + Malonyl-[acyl-carrier protein] <=> Acetoacetyl-[acp] + CoA + CO2 (R10707, EC 2.3.1.180). Catalysed by 3-oxoacyl-[acyl-carrier-protein] synthase III: VOLCADRAFT_60981.

## Reaction sequence 27
(1) Octanoyl-[acp] <=> [Lipoyl-carrier protein E2]-N6-octanoyl-L-lysine. Octanoyl-[acp] + Lipoyl-carrier protein E2 <=> [Lipoyl-carrier protein E2]-N6-octanoyl-L-lysine + Acyl-carrier protein (R12427, EC 2.3.1.181). Catalysed by lipoyl(octanoyl) transferase: VOLCADRAFT_59336.
(2) [Lipoyl-carrier protein E2]-N6-octanoyl-L-lysine <=> Enzyme N6-(dihydrolipoyl)lysine. [Lipoyl-carrier protein E2]-N6-octanoyl-L-lysine + [Fe-S] cluster scaffold protein carrying a [4Fe-4S]2+ cluster + 2 S-Adenosyl-L-methionine + 2 Reduced [2Fe-2S] ferredoxin + 8 H+ <=> Enzyme N6-(dihydrolipoyl)lysine + [Fe-S] cluster scaffold protein + 2 Hydrogen sulfide + 4 Fe2+ + 2 L-Methionine + 2 5'-Deoxyadenosine + 2 Oxidized [2Fe-2S] ferredoxin (R12423, EC 2.8.1.8). Catalysed by lipoyl synthase: VOLCADRAFT_43591, VOLCADRAFT_99442.
(3) From the substrate of step 1: Octanoyl-[acp] <=> [Glycine cleavage system H]-N6-octanoyl-L-lysine. Octanoyl-[acp] + Glycine cleavage system H <=> [Glycine cleavage system H]-N6-octanoyl-L-lysine + Acyl-carrier protein (R12428, EC 2.3.1.181). Catalysed by lipoyl(octanoyl) transferase: VOLCADRAFT_59336; lipoyl(octanoyl) transferase 2: VOLCADRAFT_65732.
(4) [Glycine cleavage system H]-N6-octanoyl-L-lysine <=> Dihydrolipoylprotein. [Glycine cleavage system H]-N6-octanoyl-L-lysine + [Fe-S] cluster scaffold protein carrying a [4Fe-4S]2+ cluster + 2 S-Adenosyl-L-methionine + 2 Reduced [2Fe-2S] ferredoxin + 8 H+ <=> Dihydrolipoylprotein + [Fe-S] cluster scaffold protein + 2 Hydrogen sulfide + 4 Fe2+ + 2 L-Methionine + 2 5'-Deoxyadenosine + 2 Oxidized [2Fe-2S] ferredoxin (R12424, EC 2.8.1.8). Catalysed by lipoyl synthase: VOLCADRAFT_43591, VOLCADRAFT_99442.

## Reaction sequence 28
(1) Chorismate <=> Prephenate (R01715, EC 5.4.99.5). Catalysed by chorismate mutase: VOLCADRAFT_43298.
(2) Prephenate <=> L-Arogenate. Oxaloacetate + L-Arogenate <=> L-Aspartate + Prephenate (R01731, EC 2.6.1.78). Catalysed by bifunctional aspartate aminotransferase and glutamate/aspartate-prephenate aminotransferase: VOLCADRAFT_103084. Alternatively: L-Arogenate + 2-Oxoglutarate <=> Prephenate + L-Glutamate (R07276, EC 2.6.1.79). Catalysed by bifunctional aspartate aminotransferase and glutamate/aspartate-prephenate aminotransferase: VOLCADRAFT_103084.
(3) L-Arogenate <=> L-Phenylalanine. L-Arogenate <=> L-Phenylalanine + H2O + CO2 (R00691, EC 4.2.1.51, 4.2.1.91). Catalysed by arogenate/prephenate dehydratase: VOLCADRAFT_102779.

## Reaction sequence 29
(1) L-Ornithine <=> L-Glutamate 5-semialdehyde. L-Ornithine + 2-Oxoglutarate <=> L-Glutamate 5-semialdehyde + L-Glutamate (R00667, EC 2.6.1.13). Catalysed by ornithine--oxo-acid transaminase: VOLCADRAFT_102366.
(2) L-Glutamate 5-semialdehyde <=> (S)-1-Pyrroline-5-carboxylate. L-Glutamate 5-semialdehyde <=> (S)-1-Pyrroline-5-carboxylate + H2O (R03314). Non-enzymatic.
(3) (S)-1-Pyrroline-5-carboxylate <=> L-Proline. L-Proline + NAD+ <=> (S)-1-Pyrroline-5-carboxylate + NADH + H+ (R01248, EC 1.5.1.2). Catalysed by pyrroline-5-carboxylate reductase: VOLCADRAFT_80899. Alternatively: L-Proline + NADP+ <=> (S)-1-Pyrroline-5-carboxylate + NADPH + H+ (R01251, EC 1.5.1.2). Catalysed by pyrroline-5-carboxylate reductase: VOLCADRAFT_80899.
(4) L-Proline <=> (S)-1-Pyrroline-5-carboxylate. L-Proline + Quinone <=> (S)-1-Pyrroline-5-carboxylate + Hydroquinone (R01253, EC 1.5.5.2). Catalysed by proline dehydrogenase: prodhB (VOLCADRAFT_105430), prodhC (VOLCADRAFT_64330), prodhA (VOLCADRAFT_97737).

## Reaction sequence 30
(1) Lycopene <=> delta-Carotene (R06963, EC 5.5.1.18). Catalysed by lycopene epsilon-cyclase: VOLCADRAFT_54924.
(2) delta-Carotene <=> alpha-Carotene (R06962, EC 5.5.1.19). Catalysed by lycopene beta-cyclase: VOLCADRAFT_107605.
(3) alpha-Carotene <=> Zeinoxanthin. alpha-Carotene + 2 Reduced ferredoxin + H+ + Oxygen <=> Zeinoxanthin + 2 Oxidized ferredoxin + H2O (R07530, EC 1.14.15.24, 1.14.-.-). Catalysed by beta-carotene 3-hydroxylase: chyB (VOLCADRAFT_68369); beta-ring hydroxylase: VOLCADRAFT_100143.
(4) Zeinoxanthin <=> Lutein. Zeinoxanthin + [Reduced NADPH---hemoprotein reductase] + Oxygen <=> Lutein + [Oxidized NADPH---hemoprotein reductase] + H2O (R07531, EC 1.14.14.158). Catalysed by carotenoid epsilon hydroxylase: VOLCADRAFT_83281.

## Reaction sequence 31
(1) beta-Carotene <=> Echinenone. beta-Carotene + 2 Reduced acceptor + 2 Oxygen <=> Echinenone + 2 Acceptor + 3 H2O (R05345, EC 1.14.99.63). Catalysed by beta-carotene/zeaxanthin 4-ketolase: cbk1 (VOLCADRAFT_127303).
(2) Echinenone <=> Canthaxanthin. Echinenone + 2 Reduced acceptor + 2 Oxygen <=> Canthaxanthin + 2 Acceptor + 3 H2O (R07563, EC 1.14.99.63). Catalysed by beta-carotene/zeaxanthin 4-ketolase: cbk1.

The pathway described above: Metabolic pathways - Volvox carteri f. nagariensis
KEGG pathway vcn01100
